Cardiolipin Biosynthesis CL(10:0/10:0/15:1(11Z)/27:0) (PW003539)

Organism: Saccharomyces cerevisiae S288C
Source: YMDB

Proteins
Probable 1-acyl-sn-glycerol-3-phosphate acyltransferase (SLC1, YDL052C, P33333); Glycerol-3-phosphate O-acyltransferase 1 (GPT1, YBL011W, P32784); Glycerol-3-phosphate O-acyltransferase 2 (GPT2, YKR067W, P36148); Lysophospholipid acyltransferase (ALE1, YOR175C, Q08548); CDP-diacylglycerol--glycerol-3-phosphate 3-phosphatidyltransferase (PGS1, YCL004W, P25578); Phosphatidate cytidylyltransferase (CDS1, YBR029C, P38221); Cardiolipin synthase (CRD1, YDL142C, Q07560); Lipase 5 (TGL5, YOR081C, Q12043); Lipase 4 (TGL4, YKR089C, P36165); Phosphatidylglycerophosphatase GEP4, mitochondrial (GEP4, YHR100C, P38812); Taz1p (N1NWI7); Cld1p (N1P9W4); Mitochondrial distribution and morphology protein 35 (MDM35, YKL053C-A, O60200); Mitochondrial distribution and morphology protein 10 (MDM10, YAL010C, P18409); Maintenance of mitochondrial morphology protein 1 (MMM1, YLL006W, P41800); Mitochondrial distribution and morphology protein 34 (MDM34, YGL219C, P53083); Phosphatidate cytidylyltransferase, mitochondrial (TAM41, YGR046W, P53230); Protein UPS1, mitochondrial (UPS1, YLR193C, Q05776); Lysophosphatidic acid:oleoyl-CoA acyltransferase 1 (LOA1, YPR139C, Q06508); Mitochondrial distribution and morphology protein 12 (MDM12, YOL009C, Q92328)

Metabolites
Coenzyme A; Glycerol 3-phosphate; Pyrophosphate; LPA(16:0/0:0); Cytidine triphosphate; Palmityl-CoA; Dihydroxyacetone phosphate; Cytidine monophosphate; NADPH; NADP; hexadec-2-enoyl-CoA; palmitoyl-CoA; hydron; water; phosphate; PA(16:0/16:1(9Z)); CL(10:0/10:0/15:1(11Z)/27:0); 1-MLCL(0:0/16:0/16:0/16:0); 2-MLCL(16:0/16:0/16:0/0:0); CDP-DG(10:0/10:0); CDP-DG(15:1(11Z)/27:0); PA(10:0/10:0); Glycerone phosphate; PG(10:0/10:0); PGP(10:0/10:0)

Reactions of these enzymes among the pathway's metabolites
1. PA(10:0/10:0) + Hydrogen Ion + Cytidine triphosphate => Pyrophosphate + CDP-DG(10:0/10:0); enzyme: Phosphatidate cytidylyltransferase (CDS1), Phosphatidate cytidylyltransferase, mitochondrial (TAM41)
2. CDP-DG(10:0/10:0) + Glycerol 3-phosphate => PGP(10:0/10:0) + hydron + Cytidine monophosphate; enzyme: CDP-diacylglycerol--glycerol-3-phosphate 3-phosphatidyltransferase (PGS1)
3. PGP(10:0/10:0) + water => phosphate + PG(10:0/10:0); enzyme: Phosphatidylglycerophosphatase GEP4, mitochondrial (GEP4)
4. PG(10:0/10:0) + CDP-DG(15:1(11Z)/27:0) => Cytidine monophosphate + Hydrogen Ion + CL(10:0/10:0/15:1(11Z)/27:0); enzyme: Cardiolipin synthase (CRD1)
5. CL(10:0/10:0/15:1(11Z)/27:0) => 1-MLCL(0:0/16:0/16:0/16:0); enzyme: Cld1p (N1P9W4)
6. 2-MLCL(16:0/16:0/16:0/0:0) => CL(10:0/10:0/15:1(11Z)/27:0); enzyme: Taz1p (N1NWI7)